ModelinRefCondition_aicar_c (bgoli/cbmpy-dev): Citric Acid Cycle
Organism: an organism or community that the file does not name
7 reactions.
The model file names no subsystems; reactions are grouped by the subsystem or pathway that their identifiers have in BiGG, VMH, KEGG or MetaCyc, so a group may be only a fragment of its pathway.

- Nicotinamide adenine dinucleotide phosphate + Isocitrate -> CO2 + Nicotinamide adenine dinucleotide phosphate - reduced + 2-Oxoglutarate in the cytosol. isocitrate dehydrogenase (NADP), no gene assigned.
- 2-Oxoglutarate + H+ -> CO2 + Succinic semialdehyde in the cytosol. 2 oxoglutarate decarboxylase (EC 4.1.1.71), no gene assigned.
- Succinate [cytosol] + Flavin adenine dinucleotide oxidized [cytosol] <-> FADH2 [extracellular space] + Fumarate [cytosol]. Succinate dehydrogenase (EC 1.3.5.1), no gene assigned.
- H2O + Fumarate <-> L-Malate in the cytosol. fumarase (EC 4.2.1.2), no gene assigned.
- Nicotinamide adenine dinucleotide + L-Malate <-> H+ + Nicotinamide adenine dinucleotide - reduced + Oxaloacetate in the cytosol. malate dehydrogenase (EC 1.1.1.299, 1.1.1.37), no gene assigned.
- H2O + Acetyl-CoA + Oxaloacetate -> H+ + Coenzyme A + Citrate in the cytosol. citrate synthase (EC 2.3.3.1, 2.3.3.16, 2.3.3.3), no gene assigned.
- ATP + Coenzyme A + Succinate <-> ADP + Phosphate + Succinyl-CoA in the cytosol. succinyl-CoA synthetase (ADP-forming) (EC 6.2.1.5), no gene assigned.